One subsystem of 1356.0 (lanl/friendlyNets), a genome-scale metabolic model of Enterococcus sulfureus: 17 reactions and 34 genes.
The model file names no subsystems; reactions are grouped by the subsystem or pathway that their identifiers have in BiGG, VMH, KEGG or MetaCyc, so a group may be only a fragment of its pathway.

- H2O + Salicin-6P => beta-D-Glucose 6-phosphate + Saligenin in the cytosol. Salicin 6-phosphate glucohydrolase (EC 3.2.1.86), encoded by EOT49544.1 or EOT49537.1 or EOT49379.1 or EOT49511.1 or EOT48583.1 or EOT48571.1 or EOT45772.1 or EOT51401.1 or EOT45848.1 or EOT49400.1.
- beta-D-Glucose 6-phosphate <=> D-fructose-6-phosphate in the cytosol. beta-D-Glucose 6-phosphate ketol-isomerase (EC 5.3.1.9), encoded by EOT51312.1.
- NAD + Phosphate + Glyceraldehyde3-phosphate <=> 1,3-Bisphospho-D-glycerate + NADH + H+ in the cytosol. D-Glyceraldehyde-3-phosphate:NAD+ oxidoreductase(phosphorylating) (EC 1.2.1.12, 1.2.1.59), encoded by EOT47100.1.
- ATP + 3-Phosphoglycerate <=> ADP + 1,3-Bisphospho-D-glycerate in the cytosol. ATP:3-phospho-D-glycerate 1-phosphotransferase (EC 2.7.2.3), encoded by EOT47099.1.
- NAD + L-Lactate <=> NADH + Pyruvate + H+ in the cytosol. (S)-Lactate:NAD+ oxidoreductase (EC 1.1.1.27), encoded by EOT48671.1 or EOT45339.1 or EOT49480.1 or EOT45326.1.
- ATP + Pyruvate => ADP + Phosphoenolpyruvate + H+ in the cytosol. ATP:pyruvate 2-O-phosphotransferase (EC 2.7.1.40), encoded by EOT51296.1.
- 2-Phospho-D-glycerate <=> H2O + Phosphoenolpyruvate in the cytosol. 2-phospho-D-glycerate hydro-lyase (phosphoenolpyruvate-forming) (EC 4.2.1.11), encoded by EOT47097.1.
- Pyruvate + TPP + H+ => CO2 + 2-Hydroxyethyl-ThPP in the cytosol. pyruvate:thiamin diphosphate acetaldehydetransferase (decarboxylating) (EC 1.2.4.1, 2.2.1.6, 4.1.1.1), encoded by (EOT47565.1 and EOT47566.1) or EOT46960.1 or (EOT45787.1 and EOT45786.1).
- Lipoamide + 2-Hydroxyethyl-ThPP <=> TPP + S-Acetyldihydrolipoamide in the cytosol. 2-(alpha-Hydroxyethyl)thiamine diphosphate:lipoamide (EC 1.2.4.1), encoded by EOT47565.1 and EOT47566.1.
- Dihydrolipoamide + Acetyl-CoA <=> CoA + S-Acetyldihydrolipoamide in the cytosol. acetyl-CoA:enzyme N6-(dihydrolipoyl)lysine S-acetyltransferase (EC 2.3.1.12), encoded by EOT47567.1.
- Glyceraldehyde3-phosphate <=> Glycerone-phosphate in the cytosol. D-glyceraldehyde-3-phosphate aldose-ketose-isomerase (EC 5.3.1.1), encoded by EOT47098.1.
- H2O + Arbutin-6P => Quinol + beta-D-Glucose 6-phosphate in the cytosol. Arbutin 6-phosphate glucohydrolase (EC 3.2.1.86), encoded by EOT49544.1 or EOT49537.1 or EOT49379.1 or EOT49511.1 or EOT48583.1 or EOT48571.1 or EOT45772.1 or EOT51401.1 or EOT45848.1 or EOT49400.1.
- 2-Phospho-D-glycerate <=> 3-Phosphoglycerate in the cytosol. 2-Phospho-D-glycerate 2,3-phosphomutase (EC 5.4.2.1, 5.4.2.11, 5.4.2.12), encoded by EOT46426.1.
- Ethanol + NAD <=> NADH + H+ + Acetaldehyde in the cytosol. Ethanol:NAD+ oxidoreductase (EC 1.1.1.1, 1.1.1.71), encoded by EOT48577.1 or EOT45934.1 or EOT49291.1 or EOT48691.1.
- H2O + NAD + Acetaldehyde => NADH + Acetate + 2 H+ in the cytosol. Acetaldehyde:NAD+ oxidoreductase (EC 1.2.1.3, 1.2.1.5), encoded by EOT49352.1.
- Glucose-1-phosphate <=> D-glucose-6-phosphate in the cytosol. alpha-D-Glucose 1-phosphate 1,6-phosphomutase (EC 5.4.2.2, 5.4.2.5), encoded by EOT48017.1.
- D-Glucose <=> beta-D-Glucose in the cytosol. D-glucose 1-epimerase (EC 5.1.3.3), encoded by EOT51348.1.

Subsystem: Glycolysis / Gluconeogenesis